One subsystem of KBase model GCF_000018605.1, a genome-scale metabolic model of Petrotoga mobilis SJ95: 4 reactions and 4 genes.
The model file names no subsystems; reactions are grouped by the subsystem or pathway that their identifiers have in BiGG, VMH, KEGG or MetaCyc, so a group may be only a fragment of its pathway.

- (R)-3-Hydroxybutanoyl-CoA ⇌ H2O + Crotonyl-CoA in the cytosol. (3R)-3-Hydroxybutanoyl-CoA hydro-lyase (EC 4.2.1.55), encoded by PMOB_RS05570. KEGG R03027.
- Tartrate → H2O + Oxaloacetate in the cytosol. (R,R)-tartrate hydro-lyase (oxaloacetate-forming) (EC 4.2.1.32), encoded by PMOB_RS04905 or PMOB_RS04910. KEGG R00339.
- NADP + Glycolate ⇌ NADPH + Glyoxalate + H+ in the cytosol. Glycolate:NADP+ oxidoreductase (EC 1.1.1.26, 1.1.1.79), encoded by PMOB_RS07815. KEGG R00465.
- NAD + Glycolate ⇌ NADH + Glyoxalate + H+ in the cytosol. Glycolate:NAD+ oxidoreductase (EC 1.1.1.26, 1.1.1.29, 1.1.99.14), encoded by PMOB_RS07815. KEGG R00717.

Subsystem: Glyoxylate and dicarboxylate metabolism